One subsystem of Amborella_trichopoda_SEED_model (dengxiao01/model_contorl), a genome-scale metabolic model of Amborella trichopoda: 3 reactions and 9 genes.
The model file names no subsystems; reactions are grouped by the subsystem or pathway that their identifiers have in BiGG, VMH, KEGG or MetaCyc, so a group may be only a fragment of its pathway.

- ATP + CoA + Linoleate => PPi + AMP + Linoleoyl-CoA in the stroma_0. RXN-9673 (EC 6.2.1.3), encoded by evm_27.model.AmTr_v1.0_scaffold00059.190 or evm_27.model.AmTr_v1.0_scaffold00017.91 or evm_27.model.AmTr_v1.0_scaffold00003.82 or evm_27.model.AmTr_v1.0_scaffold00159.1 or evm_27.model.AmTr_v1.0_scaffold00061.230 or evm_27.model.AmTr_v1.0_scaffold00003.80 or evm_27.model.AmTr_v1.0_scaffold00025.376 or evm_27.model.AmTr_v1.0_scaffold00003.79 or evm_27.model.AmTr_v1.0_scaffold00011.2.
- ATP + CoA + Linoleate => PPi + AMP + Linoleoyl-CoA in the endoplasmic_Reticulum_0. RXN-9673 (EC 6.2.1.3), encoded by evm_27.model.AmTr_v1.0_scaffold00059.190 or evm_27.model.AmTr_v1.0_scaffold00017.91 or evm_27.model.AmTr_v1.0_scaffold00003.82 or evm_27.model.AmTr_v1.0_scaffold00159.1 or evm_27.model.AmTr_v1.0_scaffold00061.230 or evm_27.model.AmTr_v1.0_scaffold00003.80 or evm_27.model.AmTr_v1.0_scaffold00025.376 or evm_27.model.AmTr_v1.0_scaffold00003.79 or evm_27.model.AmTr_v1.0_scaffold00011.2.
- ATP + CoA + Linoleate => PPi + AMP + Linoleoyl-CoA in the peroxisome_0. RXN-9673 (EC 6.2.1.3), encoded by evm_27.model.AmTr_v1.0_scaffold00059.190 or evm_27.model.AmTr_v1.0_scaffold00017.91 or evm_27.model.AmTr_v1.0_scaffold00003.82 or evm_27.model.AmTr_v1.0_scaffold00159.1 or evm_27.model.AmTr_v1.0_scaffold00061.230 or evm_27.model.AmTr_v1.0_scaffold00003.80 or evm_27.model.AmTr_v1.0_scaffold00025.376 or evm_27.model.AmTr_v1.0_scaffold00003.79 or evm_27.model.AmTr_v1.0_scaffold00011.2.

Subsystem: gamma-linolenate biosynthesis II (animals)